# Cardiolipin Biosynthesis CL(18:4(6Z,9Z,12Z,15Z)/20:5(5Z,8Z,11Z,14Z,17Z)/18:4(6Z,9Z,12Z,15Z)/18:2(9Z,12Z)) (SMP0298415)

Organism: Mus musculus
Category: Metabolite Pathway / Metabolic

## Summary
Cardiolipin (CL) is an important component of the inner mitochondrial membrane where it constitutes about 20% of the total lipid composition. It is essential for the optimal function of numerous enzymes that are involved in mitochondrial energy metabolism (Wikipedia). Cardiolipin biosynthesis occurs mainly in the mitochondria, but there also exists an alternative synthesis route for CDP-diacylglycerol that takes place in the endoplasmic reticulum. This second route may supplement this pathway. All membrane-localized enzymes are coloured dark green in the image. First, dihydroxyacetone phosphate (or glycerone phosphate) from glycolysis is used by the cytosolic enzyme glycerol-3-phosphate dehydrogenase [NAD(+)] to synthesize sn-glycerol 3-phosphate. Second, the mitochondrial outer membrane enzyme glycerol-3-phosphate acyltransferase esterifies an acyl-group to the sn-1 position of sn-glycerol 3-phosphate to form 1-acyl-sn-glycerol 3-phosphate (lysophosphatidic acid or LPA). Third, the enzyme 1-acyl-sn-glycerol-3-phosphate acyltransferase converts LPA into phosphatidic acid (PA or 1,2-diacyl-sn-glycerol 3-phosphate) by esterifying an acyl-group to the sn-2 position of the glycerol backbone. PA is then transferred to the inner mitochondrial membrane to continue cardiolipin synthesis. Fourth, magnesium-dependent phosphatidate cytidylyltransferase catalyzes the conversion of PA into CDP-diacylglycerol. Fifth, CDP-diacylglycerol--glycerol-3-phosphate 3-phosphatidyltransferase synthesizes phosphatidylglycerophosphate (PGP). Sixth, phosphatidylglycerophosphatase and protein-tyrosine phosphatase dephosphorylates PGP to form phosphatidylglycerol (PG). Last, cardiolipin synthase catalyzes the synthesis of cardiolipin by transferring a phosphatidyl group from a second CDP-diacylglycerol to PG. It requires a divalent metal cation cofactor.

## Reactions among these elements
1. Dihydroxyacetone phosphate + NADH => Glycerol 3-phosphate + NAD; enzyme: Glycerol-3-phosphate dehydrogenase [NAD(+)], cytoplasmic (Gpd1)
2. Stearidonoyl-CoA + Glycerol 3-phosphate => Coenzyme A + LysoPA(18:4(6Z,9Z,12Z,15Z)/0:0); enzyme: Glycerol-3-phosphate acyltransferase (Gpam)
3. LysoPA(18:4(6Z,9Z,12Z,15Z)/0:0) + Eicosapentaenoyl-CoA => Coenzyme A + PA(18:4(6Z,9Z,12Z,15Z)/20:5(5Z,8Z,11Z,14Z,17Z)); enzyme: 1-Acyl-sn-glycerol-3-phosphate acyltransferase epsilon

## Proteins
Glycerol-3-phosphate dehydrogenase [NAD(+)], cytoplasmic (Gpd1, P13707); Glycerol-3-phosphate dehydrogenase [NAD(+)], cytoplasmic (Gpd1, Q5DTS5); 1-Acyl-sn-glycerol-3-phosphate acyltransferase epsilon (Agpat5, Q9D1E8); 1-acyl-sn-glycerol-3-phosphate acyltransferase epsilon (Agpat5, Q8CGN6); Phosphatidate cytidylyltransferase 2 (Cds2, Q99L43); Phosphatidate cytidylyltransferase 2 (Cds2, Q6NSU1); CDP-diacylglycerol--glycerol-3-phosphate 3-phosphatidyltransferase, mitochondrial (Pgs1, Q8BHF7); CDP-diacylglycerol--glycerol-3-phosphate 3-phosphatidyltransferase, mitochondrial (Pgs1, Q8R4R7); Phosphatidylglycerophosphatase and protein-tyrosine phosphatase 1 (Ptpmt1, Q66GT5); Phosphatidylglycerophosphatase and protein-tyrosine phosphatase 1 (Ptpmt1, Q9D622); Glycerol-3-phosphate acyltransferase; Cardiolipin synthase

## Genes in the diagram
Gpam, Crls1

## Metabolites
Coenzyme A; Cytidine monophosphate; Cytidine triphosphate; Dihydroxyacetone phosphate; Eicosapentaenoyl-CoA; Glycerol 3-phosphate; Hydrogen Ion; LysoPA(18:4(6Z,9Z,12Z,15Z)/0:0); NAD; NADH; PA(18:4(6Z,9Z,12Z,15Z)/20:5(5Z,8Z,11Z,14Z,17Z)); PG(16:0/16:0); Phosphate; Pyrophosphate; Stearidonoyl-CoA; Water

## References
PMID 3027100, PMID 3755721, PMID 3015943, PMID 1721057, PMID 16682971, PMID 16141072